Biosynthesis of secondary metabolites - Thiorhodovibrio frisius (part 1 of 3)
KEGG pathway tfri01110
Organism: Thiorhodovibrio frisius (Prokaryotes > Bacteria > other Gammaproteobacteria > Thiorhodovibrio)
The steps and any description are KEGG's general ones. This genome's genes are matched to them by orthology.
Only part of this genome's gene assignments is listed here.
Class: Pathway map

Valine/isoleucine biosynthesis, pyruvate => valine / 2-oxobutanoate => isoleucine (module M00019, complete in this genome):
Step 1: Pyruvate <=> (S)-2-Acetolactate. (S)-2-Acetolactate + CO2 <=> 2 Pyruvate (R00226, EC 2.2.1.6). Catalysed by acetolactate synthase I/II/III large subunit: ilvB (Thiofri_03689), ilvI (Thiofri_04199); acetolactate synthase I/III small subunit: ilvH (Thiofri_04198).
Step 2: (S)-2-Acetolactate <=> 3-Hydroxy-3-methyl-2-oxobutanoic acid (R05071, EC 1.1.1.86). Catalysed by ketol-acid reductoisomerase: ilvC (Thiofri_04197).
Step 3: 3-Hydroxy-3-methyl-2-oxobutanoic acid <=> (R)-2,3-Dihydroxy-3-methylbutanoate. (R)-2,3-Dihydroxy-3-methylbutanoate + NADP+ <=> 3-Hydroxy-3-methyl-2-oxobutanoic acid + NADPH + H+ (R04440, EC 1.1.1.86). Catalysed by ketol-acid reductoisomerase: ilvC.
* Alternative to steps 2-3: (S)-2-Acetolactate => (R)-2,3-Dihydroxy-3-methylbutanoate. (R)-2,3-Dihydroxy-3-methylbutanoate + NADP+ <=> (S)-2-Acetolactate + NADPH + H+ (R04439, EC 1.1.1.86). Catalysed by ketol-acid reductoisomerase: ilvC.
Step 4: (R)-2,3-Dihydroxy-3-methylbutanoate <=> 3-Methyl-2-oxobutanoic acid. (R)-2,3-Dihydroxy-3-methylbutanoate <=> 3-Methyl-2-oxobutanoic acid + H2O (R04441, EC 4.2.1.9). Catalysed by dihydroxy-acid dehydratase: ilvD (Thiofri_03693).
Step 5: 3-Methyl-2-oxobutanoic acid <=> L-Valine. L-Valine + 2-Oxoglutarate <=> 3-Methyl-2-oxobutanoic acid + L-Glutamate (R01214, EC 2.6.1.42). Catalysed by branched-chain amino acid aminotransferase: ilvE (Thiofri_05005).
Step 6: New starting compound: 2-Oxobutanoate <=> (S)-2-Aceto-2-hydroxybutanoate. Pyruvate + 2-Oxobutanoate <=> (S)-2-Aceto-2-hydroxybutanoate + CO2 (R08648, EC 2.2.1.6). Catalysed by acetolactate synthase I/II/III large subunit: ilvB, ilvI; acetolactate synthase I/III small subunit: ilvH.
Step 7: (S)-2-Aceto-2-hydroxybutanoate <=> (R)-3-Hydroxy-3-methyl-2-oxopentanoate (R05069, EC 1.1.1.86). Catalysed by ketol-acid reductoisomerase: ilvC.
Step 8: (R)-3-Hydroxy-3-methyl-2-oxopentanoate <=> (R)-2,3-Dihydroxy-3-methylpentanoate. (R)-2,3-Dihydroxy-3-methylpentanoate + NADP+ <=> (R)-3-Hydroxy-3-methyl-2-oxopentanoate + NADPH + H+ (R05068, EC 1.1.1.86). Catalysed by ketol-acid reductoisomerase: ilvC.
Step 9: (R)-2,3-Dihydroxy-3-methylpentanoate <=> (S)-3-Methyl-2-oxopentanoic acid. (R)-2,3-Dihydroxy-3-methylpentanoate <=> (S)-3-Methyl-2-oxopentanoic acid + H2O (R05070, EC 4.2.1.9). Catalysed by dihydroxy-acid dehydratase: ilvD.
Step 10: (S)-3-Methyl-2-oxopentanoic acid <=> L-Isoleucine. L-Isoleucine + 2-Oxoglutarate <=> (S)-3-Methyl-2-oxopentanoic acid + L-Glutamate (R02199, EC 2.6.1.42). Catalysed by branched-chain amino acid aminotransferase: ilvE.

Riboflavin biosynthesis, plants and bacteria, GTP => riboflavin/FMN/FAD (module M00125, complete in this genome):
Step 1: GTP <=> 2,5-Diamino-6-(5-phospho-D-ribosylamino)pyrimidin-4(3H)-one. GTP + 4 H2O <=> Formate + 2,5-Diamino-6-(5-phospho-D-ribosylamino)pyrimidin-4(3H)-one + 2 Orthophosphate (R00425, EC 3.5.4.25). Catalysed by 3,4-dihydroxy 2-butanone 4-phosphate synthase / GTP cyclohydrolase II: ribBA (Thiofri_00009).
Step 2: 2,5-Diamino-6-(5-phospho-D-ribosylamino)pyrimidin-4(3H)-one <=> 5-Amino-6-(5'-phosphoribosylamino)uracil. 2,5-Diamino-6-(5-phospho-D-ribosylamino)pyrimidin-4(3H)-one + H2O <=> 5-Amino-6-(5'-phosphoribosylamino)uracil + Ammonia (R03459, EC 3.5.4.26). Catalysed by diaminohydroxyphosphoribosylaminopyrimidine deaminase / 5-amino-6-(5-phosphoribosylamino)uracil reductase: ribD (Thiofri_02441).
Step 3: 5-Amino-6-(5'-phosphoribosylamino)uracil <=> 5-Amino-6-(5'-phospho-D-ribitylamino)uracil. 5-Amino-6-(5'-phospho-D-ribitylamino)uracil + NADP+ <=> 5-Amino-6-(5'-phosphoribosylamino)uracil + NADPH + H+ (R03458, EC 1.1.1.193). Catalysed by diaminohydroxyphosphoribosylaminopyrimidine deaminase / 5-amino-6-(5-phosphoribosylamino)uracil reductase: ribD.
Step 4: 5-Amino-6-(5'-phospho-D-ribitylamino)uracil <=> 5-Amino-6-(1-D-ribitylamino)uracil. 5-Amino-6-(5'-phospho-D-ribitylamino)uracil + H2O <=> 5-Amino-6-(1-D-ribitylamino)uracil + Orthophosphate (R07280, EC 3.1.3.104). Catalysed by FMN hydrolase / 5-amino-6-(5-phospho-D-ribitylamino)uracil phosphatase: yigB (Thiofri_04118).
Step 5: New starting compound: D-Ribulose 5-phosphate <=> L-3,4-Dihydroxybutan-2-one 4-phosphate. D-Ribulose 5-phosphate <=> L-3,4-Dihydroxybutan-2-one 4-phosphate + Formate (R07281, EC 4.1.99.12). Catalysed by 3,4-dihydroxy 2-butanone 4-phosphate synthase / GTP cyclohydrolase II: ribBA.
Step 6: 5-Amino-6-(1-D-ribitylamino)uracil + L-3,4-Dihydroxybutan-2-one 4-phosphate <=> 6,7-Dimethyl-8-(D-ribityl)lumazine. 5-Amino-6-(1-D-ribitylamino)uracil + L-3,4-Dihydroxybutan-2-one 4-phosphate <=> 6,7-Dimethyl-8-(D-ribityl)lumazine + 2 H2O + Orthophosphate (R04457, EC 2.5.1.78). Catalysed by 6,7-dimethyl-8-ribityllumazine synthase: ribH (Thiofri_00008).
Step 7: 6,7-Dimethyl-8-(D-ribityl)lumazine <=> Riboflavin. 2 6,7-Dimethyl-8-(D-ribityl)lumazine <=> Riboflavin + 5-Amino-6-(1-D-ribitylamino)uracil (R00066, EC 2.5.1.9). Catalysed by riboflavin synthase: ribE (Thiofri_00010).
Step 8: Riboflavin <=> FMN. ATP + Riboflavin <=> ADP + FMN (R00549, EC 2.7.1.26). Catalysed by riboflavin kinase / FMN adenylyltransferase: ribF (Thiofri_04140).
Step 9: FMN <=> FAD. ATP + FMN <=> Diphosphate + FAD (R00161, EC 2.7.7.2). Catalysed by riboflavin kinase / FMN adenylyltransferase: ribF.

C5 isoprenoid biosynthesis, non-mevalonate pathway (module M00096, complete in this genome):
Step 1: D-Glyceraldehyde 3-phosphate + Pyruvate <=> 1-Deoxy-D-xylulose 5-phosphate. Pyruvate + D-Glyceraldehyde 3-phosphate <=> 1-Deoxy-D-xylulose 5-phosphate + CO2 (R05636, EC 2.2.1.7). Catalysed by 1-deoxy-D-xylulose-5-phosphate synthase: dxs (Thiofri_01409).
Step 2: 1-Deoxy-D-xylulose 5-phosphate <=> 2-C-Methyl-D-erythritol 4-phosphate. 2-C-Methyl-D-erythritol 4-phosphate + NADP+ <=> 1-Deoxy-D-xylulose 5-phosphate + NADPH + H+ (R05688, EC 1.1.1.267). Catalysed by 1-deoxy-D-xylulose-5-phosphate reductoisomerase: dxr (Thiofri_00773).
Step 3: 2-C-Methyl-D-erythritol 4-phosphate <=> 4-(Cytidine 5'-diphospho)-2-C-methyl-D-erythritol. 2-C-Methyl-D-erythritol 4-phosphate + CTP <=> 4-(Cytidine 5'-diphospho)-2-C-methyl-D-erythritol + Diphosphate (R05633, EC 2.7.7.60). Catalysed by 2-C-methyl-D-erythritol 4-phosphate cytidylyltransferase: ispD (Thiofri_01940).
Step 4: 4-(Cytidine 5'-diphospho)-2-C-methyl-D-erythritol <=> 2-Phospho-4-(cytidine 5'-diphospho)-2-C-methyl-D-erythritol. 4-(Cytidine 5'-diphospho)-2-C-methyl-D-erythritol + ATP <=> 2-Phospho-4-(cytidine 5'-diphospho)-2-C-methyl-D-erythritol + ADP (R05634, EC 2.7.1.148). Catalysed by 4-diphosphocytidyl-2-C-methyl-D-erythritol kinase: ispE (Thiofri_01804).
Step 5: 2-Phospho-4-(cytidine 5'-diphospho)-2-C-methyl-D-erythritol <=> 2-C-Methyl-D-erythritol 2,4-cyclodiphosphate. 2-Phospho-4-(cytidine 5'-diphospho)-2-C-methyl-D-erythritol <=> 2-C-Methyl-D-erythritol 2,4-cyclodiphosphate + CMP (R05637, EC 4.6.1.12). Catalysed by 2-C-methyl-D-erythritol 2,4-cyclodiphosphate synthase: ispF (Thiofri_01941).
Step 6: 2-C-Methyl-D-erythritol 2,4-cyclodiphosphate <=> 1-Hydroxy-2-methyl-2-butenyl 4-diphosphate. 2-C-Methyl-D-erythritol 2,4-cyclodiphosphate + 2 Reduced ferredoxin <=> 1-Hydroxy-2-methyl-2-butenyl 4-diphosphate + H2O + 2 Oxidized ferredoxin (R08689, EC 1.17.7.1). Catalysed by (E)-4-hydroxy-3-methylbut-2-enyl-diphosphate synthase: ispG (Thiofri_04788). Alternatively: 1-Hydroxy-2-methyl-2-butenyl 4-diphosphate + H2O + Oxidized flavodoxin <=> 2-C-Methyl-D-erythritol 2,4-cyclodiphosphate + Reduced flavodoxin (R10859, EC 1.17.7.3). Catalysed by (E)-4-hydroxy-3-methylbut-2-enyl-diphosphate synthase: ispG.
Step 7: 1-Hydroxy-2-methyl-2-butenyl 4-diphosphate <=> Isopentenyl diphosphate. 1-Hydroxy-2-methyl-2-butenyl 4-diphosphate + 2 Reduced ferredoxin + 2 H+ <=> Isopentenyl diphosphate + 2 Oxidized ferredoxin + H2O (R05884, EC 1.17.7.4). Catalysed by 4-hydroxy-3-methylbut-2-en-1-yl diphosphate reductase: ispH (Thiofri_00929).
Step 8: Isopentenyl diphosphate <=> Dimethylallyl diphosphate (R01123, EC 5.3.3.2). Catalysed by isopentenyl-diphosphate Delta-isomerase: idi (Thiofri_02236).

Siroheme biosynthesis, glutamyl-tRNA => siroheme (module M00846, complete in this genome):
Step 1: L-Glutamyl-tRNA(Glu) <=> (S)-4-Amino-5-oxopentanoate. L-Glutamyl-tRNA(Glu) + NADPH + H+ <=> (S)-4-Amino-5-oxopentanoate + tRNA(Glu) + NADP+ (R04109, EC 1.2.1.70). Catalysed by glutamyl-tRNA reductase: hemA (Thiofri_01802).
Step 2: (S)-4-Amino-5-oxopentanoate <=> 5-Aminolevulinate. 5-Aminolevulinate <=> (S)-4-Amino-5-oxopentanoate (R02272, EC 5.4.3.8). Catalysed by glutamate-1-semialdehyde 2,1-aminomutase: hemL (Thiofri_01416).
Step 3: 5-Aminolevulinate <=> Porphobilinogen. 2 5-Aminolevulinate <=> Porphobilinogen + 2 H2O (R00036, EC 4.2.1.24). Catalysed by porphobilinogen synthase: hemB (Thiofri_02075).
Step 4: Porphobilinogen <=> Hydroxymethylbilane. 4 Porphobilinogen + H2O <=> Hydroxymethylbilane + 4 Ammonia (R00084, EC 2.5.1.61). Catalysed by hydroxymethylbilane synthase: hemC (Thiofri_01579).
Step 5: Hydroxymethylbilane <=> Uroporphyrinogen III. Hydroxymethylbilane <=> Uroporphyrinogen III + H2O (R03165, EC 4.2.1.75). Catalysed by uroporphyrinogen-III synthase: hemD_1 (Thiofri_01578), hemD_2 (Thiofri_02091), hemD_3 (Thiofri_03316).
Step 6: Uroporphyrinogen III <=> Precorrin 2. 2 S-Adenosyl-L-methionine + Uroporphyrinogen III <=> 2 S-Adenosyl-L-homocysteine + Precorrin 2 (R03194, EC 2.1.1.107). Catalysed by uroporphyrin-III C-methyltransferase / precorrin-2 dehydrogenase / sirohydrochlorin ferrochelatase: cysG (Thiofri_03752).
Step 7: Precorrin 2 <=> Sirohydrochlorin. Precorrin 2 + NAD+ <=> Sirohydrochlorin + NADH + H+ (R03947, EC 1.3.1.76). Catalysed by uroporphyrin-III C-methyltransferase / precorrin-2 dehydrogenase / sirohydrochlorin ferrochelatase: cysG.
Step 8: Sirohydrochlorin <=> Siroheme. Siroheme + 2 H+ <=> Fe2+ + Sirohydrochlorin (R02864, EC 4.99.1.4). Catalysed by uroporphyrin-III C-methyltransferase / precorrin-2 dehydrogenase / sirohydrochlorin ferrochelatase: cysG.

Shikimate pathway, phosphoenolpyruvate + erythrose-4P => chorismate (module M00022, complete in this genome):
Step 1: Phosphoenolpyruvate + D-Erythrose 4-phosphate <=> 2-Dehydro-3-deoxy-D-arabino-heptonate 7-phosphate. Phosphoenolpyruvate + D-Erythrose 4-phosphate + H2O <=> 2-Dehydro-3-deoxy-D-arabino-heptonate 7-phosphate + Orthophosphate (R01826, EC 2.5.1.54). Catalysed by 3-deoxy-7-phosphoheptulonate synthase: aroG (Thiofri_03726).
Step 2: 2-Dehydro-3-deoxy-D-arabino-heptonate 7-phosphate <=> 3-Dehydroquinate. 2-Dehydro-3-deoxy-D-arabino-heptonate 7-phosphate <=> 3-Dehydroquinate + Orthophosphate (R03083, EC 4.2.3.4). Catalysed by 3-dehydroquinate synthase: aroB (Thiofri_03068).
Step 3: 3-Dehydroquinate <=> 3-Dehydroshikimate. 3-Dehydroquinate <=> 3-Dehydroshikimate + H2O (R03084, EC 4.2.1.10). Catalysed by 3-dehydroquinate dehydratase II: aroQ (Thiofri_03600).
Step 4: 3-Dehydroshikimate <=> Shikimate. Shikimate + NADP+ <=> 3-Dehydroshikimate + NADPH + H+ (R02413, EC 1.1.1.25). Catalysed by shikimate dehydrogenase: aroE (Thiofri_02076).
Step 5: Shikimate <=> Shikimate 3-phosphate. ATP + Shikimate <=> ADP + Shikimate 3-phosphate (R02412, EC 2.7.1.71). Catalysed by shikimate kinase: aroK (Thiofri_03069).
Step 6: Shikimate 3-phosphate <=> 5-O-(1-Carboxyvinyl)-3-phosphoshikimate. Phosphoenolpyruvate + Shikimate 3-phosphate <=> Orthophosphate + 5-O-(1-Carboxyvinyl)-3-phosphoshikimate (R03460, EC 2.5.1.19). Catalysed by 3-phosphoshikimate 1-carboxyvinyltransferase: aroA (Thiofri_02202).
Step 7: 5-O-(1-Carboxyvinyl)-3-phosphoshikimate <=> Chorismate. 5-O-(1-Carboxyvinyl)-3-phosphoshikimate <=> Chorismate + Orthophosphate (R01714, EC 4.2.3.5). Catalysed by chorismate synthase: aroC (Thiofri_03570).

Tryptophan biosynthesis, chorismate => tryptophan (module M00023, complete in this genome):
Step 1: Chorismate <=> Anthranilate. Chorismate + Ammonia <=> Anthranilate + Pyruvate + H2O (R00985, EC 4.1.3.27). Catalysed by anthranilate synthase component I: trpE (Thiofri_03925); anthranilate synthase component II: trpG (Thiofri_03874). Alternatively: Chorismate + L-Glutamine <=> Anthranilate + Pyruvate + L-Glutamate (R00986, EC 4.1.3.27). Catalysed by anthranilate synthase component I: trpE; anthranilate synthase component II: trpG.
Step 2: Anthranilate <=> N-(5-Phospho-D-ribosyl)anthranilate. N-(5-Phospho-D-ribosyl)anthranilate + Diphosphate <=> Anthranilate + 5-Phospho-alpha-D-ribose 1-diphosphate (R01073, EC 2.4.2.18). Catalysed by anthranilate phosphoribosyltransferase: trpD_2 (Thiofri_03875).
Step 3: N-(5-Phospho-D-ribosyl)anthranilate <=> 1-(2-Carboxyphenylamino)-1-deoxy-D-ribulose 5-phosphate (R03509, EC 5.3.1.24). Catalysed by phosphoribosylanthranilate isomerase: trpF (Thiofri_02409).
Step 4: 1-(2-Carboxyphenylamino)-1-deoxy-D-ribulose 5-phosphate <=> Indoleglycerol phosphate. 1-(2-Carboxyphenylamino)-1-deoxy-D-ribulose 5-phosphate <=> Indoleglycerol phosphate + CO2 + H2O (R03508, EC 4.1.1.48). Catalysed by indole-3-glycerol phosphate synthase: trpC (Thiofri_03876).
Step 5: Indoleglycerol phosphate <=> L-Tryptophan. L-Serine + Indoleglycerol phosphate <=> L-Tryptophan + D-Glyceraldehyde 3-phosphate + H2O (R02722, EC 4.2.1.20). Catalysed by tryptophan synthase alpha chain: trpA (Thiofri_02411); tryptophan synthase beta chain: trpB_1 (Thiofri_02410); tryptophan synthase beta chain: trpB_2 (Thiofri_04697).

Lycopene biosynthesis, geranylgeranyl-PP => lycopene (module M00097, complete in this genome):
Step 1: Geranylgeranyl diphosphate <=> Prephytoene diphosphate. 2 Geranylgeranyl diphosphate <=> Diphosphate + Prephytoene diphosphate (R02065, EC 2.5.1.32). Catalysed by 15-cis-phytoene synthase: crtB (Thiofri_03785).
Step 2: Prephytoene diphosphate <=> 15-cis-Phytoene. Prephytoene diphosphate <=> Diphosphate + 15-cis-Phytoene (R04218, EC 2.5.1.32). Catalysed by 15-cis-phytoene synthase: crtB.
Step 3: 15-cis-Phytoene <=> 15,9'-dicis-Phytofluene. Reaction R09653.
Step 4: 15,9'-dicis-Phytofluene <=> 9,15,9'-tricis-zeta-Carotene. Reaction R09654.
Step 5: 9,15,9'-tricis-zeta-Carotene <=> 9,9'-dicis-zeta-Carotene. Reaction R09655.
Step 6: 9,9'-dicis-zeta-Carotene <=> 7,9,9'-tricis-Neurosporene. Reaction R09656.
Step 7: 7,9,9'-tricis-Neurosporene <=> 7,9,7',9'-tetracis-Lycopene. Reaction R09658.
Step 8: 7,9,7',9'-tetracis-Lycopene <=> Lycopene. Reaction R07512.
Step 9: From the product of step 2: 15-cis-Phytoene <=> all-trans-Phytofluene. 15-cis-Phytoene + Acceptor <=> all-trans-Phytofluene + Reduced acceptor (R09692, EC 1.3.99.28, 1.3.99.29, 1.3.99.31). Catalysed by phytoene desaturase: crtI (Thiofri_03784).
Step 10: all-trans-Phytofluene <=> all-trans-zeta-Carotene. all-trans-Phytofluene + Acceptor <=> all-trans-zeta-Carotene + Reduced acceptor (R04787, EC 1.3.99.28, 1.3.99.29, 1.3.99.31). Catalysed by phytoene desaturase: crtI.
Step 11: all-trans-zeta-Carotene <=> all-trans-Neurosporene. all-trans-zeta-Carotene + Reduced acceptor + Oxygen <=> all-trans-Neurosporene + 2 H2O + Acceptor (R04798, EC 1.3.99.26, 1.3.99.28, 1.3.99.31). Catalysed by phytoene desaturase: crtI.
Step 12: all-trans-Neurosporene <=> Lycopene. all-trans-Neurosporene + Reduced acceptor + Oxygen <=> Lycopene + Acceptor + 2 H2O (R04800, EC 1.3.99.26, 1.3.99.31). Catalysed by phytoene desaturase: crtI.

Spirilloxanthin biosynthesis, bacteria, lycopene => spirilloxanthin (module M01039, complete in this genome):
Step 1: Lycopene <=> 1-Hydroxy-1,2-dihydrolycopene. Lycopene + H2O <=> 1-Hydroxy-1,2-dihydrolycopene (R07519, EC 4.2.1.131). Catalysed by carotenoid 1,2-hydratase: crtC (Thiofri_00871).
Step 2: 1-Hydroxy-1,2-dihydrolycopene <=> 3,4-Dehydrorhodopin. 1-Hydroxy-1,2-dihydrolycopene + Acceptor <=> 3,4-Dehydrorhodopin + Reduced acceptor (R07520, EC 1.3.99.27). Catalysed by 1-hydroxycarotenoid 3,4-desaturase: crtD (Thiofri_02478).
Step 3: 3,4-Dehydrorhodopin <=> Anhydrorhodovibrin. 3,4-Dehydrorhodopin + S-Adenosyl-L-methionine <=> Anhydrorhodovibrin + S-Adenosyl-L-homocysteine (R07521, EC 2.1.1.210). Catalysed by demethylspheroidene O-methyltransferase: crtEF (Thiofri_00872).
Step 4: Anhydrorhodovibrin <=> Rhodovibrin. Anhydrorhodovibrin + H2O <=> Rhodovibrin (R07522, EC 4.2.1.131). Catalysed by carotenoid 1,2-hydratase: crtC.
Step 5: Rhodovibrin <=> Hydroxyspirilloxanthin (R07523, EC 1.3.99.27). Catalysed by 1-hydroxycarotenoid 3,4-desaturase: crtD.
Step 6: Hydroxyspirilloxanthin <=> Spirilloxanthin. Hydroxyspirilloxanthin + S-Adenosyl-L-methionine <=> Spirilloxanthin + S-Adenosyl-L-homocysteine (R07524, EC 2.1.1.210). Catalysed by demethylspheroidene O-methyltransferase: crtEF.

Leucine biosynthesis, 2-oxoisovalerate => 2-oxoisocaproate (module M00432, complete in this genome):
Step 1: 3-Methyl-2-oxobutanoic acid + Acetyl-CoA <=> alpha-Isopropylmalate. alpha-Isopropylmalate + CoA <=> Acetyl-CoA + 3-Methyl-2-oxobutanoic acid + H2O (R01213, EC 2.3.3.13). Catalysed by 2-isopropylmalate synthase: leuA_3 (Thiofri_04426), leuA_4 (Thiofri_04628).
Step 2: alpha-Isopropylmalate <=> (2R,3S)-3-Isopropylmalate. alpha-Isopropylmalate <=> 2-Isopropylmaleate + H2O (R03968, EC 4.2.1.33). Catalysed by 3-isopropylmalate/(R)-2-methylmalate dehydratase large subunit: leuC (Thiofri_03566); 3-isopropylmalate/(R)-2-methylmalate dehydratase small subunit: leuD (Thiofri_03565). Then: (2R,3S)-3-Isopropylmalate <=> 2-Isopropylmaleate + H2O (R04001, EC 4.2.1.33). Catalysed by 3-isopropylmalate/(R)-2-methylmalate dehydratase large subunit: leuC; 3-isopropylmalate/(R)-2-methylmalate dehydratase small subunit: leuD.
Step 3: (2R,3S)-3-Isopropylmalate => 4-Methyl-2-oxopentanoate. (2R,3S)-3-Isopropylmalate + NAD+ <=> (2S)-2-Isopropyl-3-oxosuccinate + NADH + H+ (R04426, EC 1.1.1.85). Catalysed by 3-isopropylmalate dehydrogenase: leuB (Thiofri_03563). Then: 4-Methyl-2-oxopentanoate + CO2 <=> (2S)-2-Isopropyl-3-oxosuccinate (R01652). Non-enzymatic.

dTDP-L-Rha biosynthesis, Glc-1P => dTDP-L-Rha (module M00793, complete in this genome):
Step 1: D-Glucose 1-phosphate <=> dTDP-glucose. dTTP + D-Glucose 1-phosphate <=> Diphosphate + dTDP-glucose (R02328, EC 2.7.7.24). Catalysed by glucose-1-phosphate thymidylyltransferase: rmlA2 (Thiofri_01260).
Step 2: dTDP-glucose <=> dTDP-4-oxo-6-deoxy-D-glucose. dTDP-glucose <=> dTDP-4-oxo-6-deoxy-D-glucose + H2O (R06513, EC 4.2.1.46). Catalysed by dTDP-glucose 4,6-dehydratase: rffG_2 (Thiofri_01261).
Step 3: dTDP-4-oxo-6-deoxy-D-glucose <=> dTDP-4-dehydro-beta-L-rhamnose (R06514, EC 5.1.3.13). Catalysed by dTDP-4-dehydrorhamnose 3,5-epimerase: rmlC (Thiofri_01259).
Step 4: dTDP-4-dehydro-beta-L-rhamnose <=> dTDP-L-rhamnose. dTDP-L-rhamnose + NADP+ <=> dTDP-4-dehydro-beta-L-rhamnose + NADPH + H+ (R02777, EC 1.1.1.133). Catalysed by dTDP-4-dehydrorhamnose reductase: rfbD (Thiofri_02259).

Heme biosynthesis, plants and bacteria, glutamate => heme (module M00121, partly present):
Step 1: L-Glutamate <=> L-Glutamyl-tRNA(Glu). tRNA(Glu) + L-Glutamate + ATP <=> L-Glutamyl-tRNA(Glu) + Diphosphate + AMP (R05578, EC 6.1.1.17). Catalysed by glutamyl-tRNA synthetase: gltX (Thiofri_01057).
Step 2: L-Glutamyl-tRNA(Glu) <=> (S)-4-Amino-5-oxopentanoate. Reaction R04109 (hemA), as in step 1 of module M00846.
Step 3: (S)-4-Amino-5-oxopentanoate <=> 5-Aminolevulinate. Reaction R02272 (hemL), as in step 2 of module M00846.
Step 4: 5-Aminolevulinate <=> Porphobilinogen. Reaction R00036 (hemB), as in step 3 of module M00846.
Step 5: Porphobilinogen <=> Hydroxymethylbilane. Reaction R00084 (hemC), as in step 4 of module M00846.
Step 6: Hydroxymethylbilane <=> Uroporphyrinogen III. Reaction R03165 (hemD_1, hemD_2, hemD_3), as in step 5 of module M00846.
Step 7: Uroporphyrinogen III <=> Coproporphyrinogen III. Uroporphyrinogen III <=> Coproporphyrinogen III + 4 CO2 (R03197, EC 4.1.1.37). Catalysed by uroporphyrinogen decarboxylase: hemE_2 (Thiofri_02213).
Step 8: Coproporphyrinogen III <=> Protoporphyrinogen IX. Coproporphyrinogen III + Oxygen <=> Protoporphyrinogen IX + 2 CO2 + 2 H2O (R03220, EC 1.3.3.3). Catalysed by coproporphyrinogen III oxidase: hemF (Thiofri_02877). Alternatively: Coproporphyrinogen III + 2 S-Adenosyl-L-methionine <=> Protoporphyrinogen IX + 2 CO2 + 2 L-Methionine + 2 5'-Deoxyadenosine (R06895, EC 1.3.98.3). Catalysed by oxygen-independent coproporphyrinogen III oxidase: hemN_2 (Thiofri_04147), hemN_3 (Thiofri_04572).
Step 9: Protoporphyrinogen IX => Protoporphyrin. Reaction R03222 or R09489 or R12605.
Step 10: Protoporphyrin <=> Heme. Protoporphyrin + Fe2+ <=> Heme + 2 H+ (R00310, EC 4.98.1.1). Catalysed by protoporphyrin/coproporphyrin ferrochelatase: hemH (Thiofri_02768).

Histidine biosynthesis, PRPP => histidine (module M00026, partly present):
Step 1: 5-Phospho-alpha-D-ribose 1-diphosphate <=> 1-(5-Phospho-D-ribosyl)-ATP. 1-(5-Phospho-D-ribosyl)-ATP + Diphosphate <=> ATP + 5-Phospho-alpha-D-ribose 1-diphosphate (R01071, EC 2.4.2.17). Catalysed by ATP phosphoribosyltransferase: hisG (Thiofri_04739); ATP phosphoribosyltransferase regulatory subunit: hisZ (Thiofri_00817).
Step 2: 1-(5-Phospho-D-ribosyl)-ATP <=> Phosphoribosyl-AMP. 1-(5-Phospho-D-ribosyl)-ATP + H2O <=> Phosphoribosyl-AMP + Diphosphate (R04035, EC 3.6.1.31). Catalysed by phosphoribosyl-ATP pyrophosphohydrolase: hisE (Thiofri_04158).
Step 3: Phosphoribosyl-AMP <=> 5-(5-Phospho-D-ribosylaminoformimino)-1-(5-phosphoribosyl)-imidazole-4-carboxamide. Reaction R04037.
Step 4: 5-(5-Phospho-D-ribosylaminoformimino)-1-(5-phosphoribosyl)-imidazole-4-carboxamide <=> N-(5'-Phospho-D-1'-ribulosylformimino)-5-amino-1-(5''-phospho-D-ribosyl)-4-imidazolecarboxamide (R04640, EC 5.3.1.16). Catalysed by phosphoribosylformimino-5-aminoimidazole carboxamide ribotide isomerase: hisA (Thiofri_04157).
Step 5: N-(5'-Phospho-D-1'-ribulosylformimino)-5-amino-1-(5''-phospho-D-ribosyl)-4-imidazolecarboxamide <=> D-erythro-1-(Imidazol-4-yl)glycerol 3-phosphate. N-(5'-Phospho-D-1'-ribulosylformimino)-5-amino-1-(5''-phospho-D-ribosyl)-4-imidazolecarboxamide + L-Glutamine <=> D-erythro-1-(Imidazol-4-yl)glycerol 3-phosphate + 1-(5'-Phosphoribosyl)-5-amino-4-imidazolecarboxamide + L-Glutamate (R04558, EC 4.3.2.10). Catalysed by imidazole glycerol-phosphate synthase subunit HisF: hisF (Thiofri_01083).
Step 6: D-erythro-1-(Imidazol-4-yl)glycerol 3-phosphate <=> 3-(Imidazol-4-yl)-2-oxopropyl phosphate. D-erythro-1-(Imidazol-4-yl)glycerol 3-phosphate <=> 3-(Imidazol-4-yl)-2-oxopropyl phosphate + H2O (R03457, EC 4.2.1.19). Catalysed by imidazoleglycerol-phosphate dehydratase: hisB (Thiofri_01124).
Step 7: 3-(Imidazol-4-yl)-2-oxopropyl phosphate <=> L-Histidinol phosphate. L-Histidinol phosphate + 2-Oxoglutarate <=> 3-(Imidazol-4-yl)-2-oxopropyl phosphate + L-Glutamate (R03243, EC 2.6.1.9). Catalysed by histidinol-phosphate aminotransferase: hisC2_1 (Thiofri_02516), hisC2_2 (Thiofri_04741).
Step 8: L-Histidinol phosphate <=> L-Histidinol. Reaction R03013.
Step 9: L-Histidinol <=> L-Histidinal. L-Histidinol + NAD+ <=> L-Histidinal + NADH + H+ (R03012, EC 1.1.1.23). Catalysed by histidinol dehydrogenase: hisD (Thiofri_04740).
Step 10: L-Histidinal <=> L-Histidine. L-Histidinal + H2O + NAD+ <=> L-Histidine + NADH + H+ (R01163, EC 1.1.1.23). Catalysed by histidinol dehydrogenase: hisD.

Menaquinone biosynthesis, chorismate (+ polyprenyl-PP) => menaquinol (module M00116, partly present):
Step 1: Chorismate <=> Isochorismate (R01717, EC 5.4.4.2). Catalysed by menaquinone-specific isochorismate synthase: menF (Thiofri_02987).
Step 2: Isochorismate <=> 2-Succinyl-5-enolpyruvyl-6-hydroxy-3-cyclohexene-1-carboxylate. Isochorismate + 2-Oxoglutarate <=> 2-Succinyl-5-enolpyruvyl-6-hydroxy-3-cyclohexene-1-carboxylate + CO2 (R08165, EC 2.2.1.9). Catalysed by 2-succinyl-5-enolpyruvyl-6-hydroxy-3-cyclohexene-1-carboxylate synthase: menD (Thiofri_02988).
Step 3: 2-Succinyl-5-enolpyruvyl-6-hydroxy-3-cyclohexene-1-carboxylate <=> (1R,6R)-6-Hydroxy-2-succinylcyclohexa-2,4-diene-1-carboxylate. 2-Succinyl-5-enolpyruvyl-6-hydroxy-3-cyclohexene-1-carboxylate <=> (1R,6R)-6-Hydroxy-2-succinylcyclohexa-2,4-diene-1-carboxylate + Pyruvate (R08166, EC 4.2.99.20). Catalysed by 2-succinyl-6-hydroxy-2,4-cyclohexadiene-1-carboxylate synthase: menH (Thiofri_02992).
Step 4: (1R,6R)-6-Hydroxy-2-succinylcyclohexa-2,4-diene-1-carboxylate <=> 2-Succinylbenzoate. Reaction R04031.
Step 5: 2-Succinylbenzoate <=> 2-Succinylbenzoyl-CoA. ATP + 2-Succinylbenzoate + CoA <=> AMP + Diphosphate + 2-Succinylbenzoyl-CoA (R04030, EC 6.2.1.26). Catalysed by o-succinylbenzoate---CoA ligase: menE (Thiofri_01517).
Step 6: 2-Succinylbenzoyl-CoA <=> 1,4-Dihydroxy-2-naphthoyl-CoA. 2-Succinylbenzoyl-CoA <=> 1,4-Dihydroxy-2-naphthoyl-CoA + H2O (R07263, EC 4.1.3.36). Catalysed by naphthoate synthase: menB (Thiofri_02989).
Step 7: 1,4-Dihydroxy-2-naphthoyl-CoA <=> 1,4-Dihydroxy-2-naphthoate. 1,4-Dihydroxy-2-naphthoyl-CoA + H2O <=> 1,4-Dihydroxy-2-naphthoate + CoA (R07262, EC 3.1.2.28). Catalysed by 1,4-dihydroxy-2-naphthoyl-CoA hydrolase: Thiofri_02673.
Step 8: 1,4-Dihydroxy-2-naphthoate + all-trans-Polyprenyl diphosphate <=> Demethylmenaquinol. all-trans-Polyprenyl diphosphate + 1,4-Dihydroxy-2-naphthoate <=> Demethylmenaquinol + Diphosphate + CO2 (R10757, EC 2.5.1.74). Catalysed by 1,4-dihydroxy-2-naphthoate polyprenyltransferase: menA (Thiofri_02990).
Step 9: Demethylmenaquinol <=> Menaquinol. Demethylmenaquinol + S-Adenosyl-L-methionine <=> Menaquinol + S-Adenosyl-L-homocysteine (R09736, EC 2.1.1.163). Catalysed by demethylmenaquinone methyltransferase / 2-methoxy-6-polyprenyl-1,4-benzoquinol methylase: ubiE_2 (Thiofri_04174).

Lysine biosynthesis, DAP aminotransferase pathway, aspartate => lysine (module M00527, partly present):
Step 1: L-Aspartate <=> 4-Phospho-L-aspartate. ATP + L-Aspartate <=> ADP + 4-Phospho-L-aspartate (R00480, EC 2.7.2.4). Catalysed by aspartate kinase: lysC (Thiofri_03558).
Step 2: 4-Phospho-L-aspartate <=> L-Aspartate 4-semialdehyde. L-Aspartate 4-semialdehyde + Orthophosphate + NADP+ <=> 4-Phospho-L-aspartate + NADPH + H+ (R02291, EC 1.2.1.11). Catalysed by aspartate-semialdehyde dehydrogenase: asd (Thiofri_02406).
Step 3: L-Aspartate 4-semialdehyde <=> (2S,4S)-4-Hydroxy-2,3,4,5-tetrahydrodipicolinate. L-Aspartate 4-semialdehyde + Pyruvate <=> (2S,4S)-4-Hydroxy-2,3,4,5-tetrahydrodipicolinate + H2O (R10147, EC 4.3.3.7). Catalysed by 4-hydroxy-tetrahydrodipicolinate synthase: dapA (Thiofri_03914).
Step 4: (2S,4S)-4-Hydroxy-2,3,4,5-tetrahydrodipicolinate <=> 2,3,4,5-Tetrahydrodipicolinate. 2,3,4,5-Tetrahydrodipicolinate + NAD+ + H2O <=> (2S,4S)-4-Hydroxy-2,3,4,5-tetrahydrodipicolinate + NADH + H+ (R04198, EC 1.17.1.8). Catalysed by 4-hydroxy-tetrahydrodipicolinate reductase: dapB (Thiofri_03790). Alternatively: 2,3,4,5-Tetrahydrodipicolinate + NADP+ + H2O <=> (2S,4S)-4-Hydroxy-2,3,4,5-tetrahydrodipicolinate + NADPH + H+ (R04199, EC 1.17.1.8). Catalysed by 4-hydroxy-tetrahydrodipicolinate reductase: dapB.
